One subsystem of 1432_or_mb1_mdr_rdr_dp_mb2_lib_bz_fix (JorgeAEP/JorgeEspejel_MasterThesis), a genome-scale metabolic model of an organism or community that the file does not name: 5 reactions and 5 genes.
The model file names no subsystems; reactions are grouped by the subsystem or pathway that their identifiers have in BiGG, VMH, KEGG or MetaCyc, so a group may be only a fragment of its pathway.

reaction | equation | compartment | EC | gene rule | PMID
Adenylate kinase (d form) | DAMP + DATP ⇌ 2 DADP | cytosol | - | KOCFGI_00940 | -
3'-Phospho-5'-adenylyl sulfate 3'-phosphohydrolase | H2O + 3'-Phosphoadenylyl sulfate → Adenosine 5'-phosphosulfate + Phosphate | cytosol | 3.1.3.7 | KOCFGI_00150 | -
Adenylate kinase | CMP + CTP ⇌ 2 CDP | cytosol | - | KOCFGI_00940 | -
Adenylate kinase | CTP + DCMP ⇌ CDP + DCDP | cytosol | - | KOCFGI_00940 | -
Sulfate adenylyltransferase | ATP + H+ + Sulfate → Adenosine 5'-phosphosulfate + Diphosphate | cytosol | 2.7.7.4 | KOCFGI_05108 or (KOCFGI_00329 and KOCFGI_05109) or (KOCFGI_05108 and KOCFGI_05109) | -

Genes: KOCFGI_00940, KOCFGI_00150, KOCFGI_05108, KOCFGI_00329, KOCFGI_05109

Subsystem: Nucleotides